Pathway: Metabolic pathways - Acetoanaerobium noterae (part 1 of 3)
KEGG pathway anot01100
Organism: Acetoanaerobium noterae (Prokaryotes > Bacteria > Clostridia > Acetoanaerobium)
The steps and any description are KEGG's general ones. This genome's genes are matched to them by orthology.
Only part of this genome's gene assignments is listed here.
Class: Pathway map

## Histidine biosynthesis, PRPP => histidine (module M00026, complete in this genome)
1. 5-Phospho-alpha-D-ribose 1-diphosphate <=> 1-(5-Phospho-D-ribosyl)-ATP. Reaction R01071.
2. 1-(5-Phospho-D-ribosyl)-ATP <=> Phosphoribosyl-AMP. 1-(5-Phospho-D-ribosyl)-ATP + H2O <=> Phosphoribosyl-AMP + Diphosphate (R04035, EC 3.6.1.31). Catalysed by phosphoribosyl-ATP pyrophosphohydrolase: hisE (ANDSL2_05230).
3. Phosphoribosyl-AMP <=> 5-(5-Phospho-D-ribosylaminoformimino)-1-(5-phosphoribosyl)-imidazole-4-carboxamide. Phosphoribosyl-AMP + H2O <=> 5-(5-Phospho-D-ribosylaminoformimino)-1-(5-phosphoribosyl)-imidazole-4-carboxamide (R04037, EC 3.5.4.19). Catalysed by phosphoribosyl-AMP cyclohydrolase: hisI (ANDSL2_05220).
4. 5-(5-Phospho-D-ribosylaminoformimino)-1-(5-phosphoribosyl)-imidazole-4-carboxamide <=> N-(5'-Phospho-D-1'-ribulosylformimino)-5-amino-1-(5''-phospho-D-ribosyl)-4-imidazolecarboxamide. Reaction R04640.
5. N-(5'-Phospho-D-1'-ribulosylformimino)-5-amino-1-(5''-phospho-D-ribosyl)-4-imidazolecarboxamide <=> D-erythro-1-(Imidazol-4-yl)glycerol 3-phosphate. Reaction R04558.
6. D-erythro-1-(Imidazol-4-yl)glycerol 3-phosphate <=> 3-(Imidazol-4-yl)-2-oxopropyl phosphate. Reaction R03457.
7. 3-(Imidazol-4-yl)-2-oxopropyl phosphate <=> L-Histidinol phosphate. L-Histidinol phosphate + 2-Oxoglutarate <=> 3-(Imidazol-4-yl)-2-oxopropyl phosphate + L-Glutamate (R03243, EC 2.6.1.9). Catalysed by histidinol-phosphate aminotransferase: hisC (ANDSL2_05170).
8. L-Histidinol phosphate <=> L-Histidinol. L-Histidinol phosphate + H2O <=> L-Histidinol + Orthophosphate (R03013, EC 3.1.3.15). Catalysed by histidinol-phosphatase (PHP family): hisK (ANDSL2_23050).
9. L-Histidinol <=> L-Histidinal. L-Histidinol + NAD+ <=> L-Histidinal + NADH + H+ (R03012, EC 1.1.1.23). Catalysed by histidinol dehydrogenase: hisD (ANDSL2_05160).
10. L-Histidinal <=> L-Histidine. L-Histidinal + H2O + NAD+ <=> L-Histidine + NADH + H+ (R01163, EC 1.1.1.23). Catalysed by histidinol dehydrogenase: hisD.

## Histidine degradation, histidine => N-formiminoglutamate => glutamate (module M00045, complete in this genome)
1. L-Histidine <=> Urocanate. L-Histidine <=> Urocanate + Ammonia (R01168, EC 4.3.1.3). Catalysed by histidine ammonia-lyase: hutH (ANDSL2_00380).
2. Urocanate <=> 4-Imidazolone-5-propanoate. 4-Imidazolone-5-propanoate <=> Urocanate + H2O (R02914, EC 4.2.1.49). Catalysed by urocanate hydratase: hutU (ANDSL2_00390).
3. 4-Imidazolone-5-propanoate <=> N-Formimino-L-glutamate. 4-Imidazolone-5-propanoate + H2O <=> N-Formimino-L-glutamate (R02288, EC 3.5.2.7). Catalysed by imidazolonepropionase: hutI_2 (ANDSL2_12540).
4. N-Formimino-L-glutamate <=> N-Formyl-L-glutamate. Reaction R02286.
5. N-Formyl-L-glutamate <=> L-Glutamate. Reaction R00525.
* Alternative to steps 4-5: N-Formimino-L-glutamate <=> L-Glutamate. N-Formimino-L-glutamate + H2O <=> L-Glutamate + Formamide (R02285, EC 3.5.3.8). Catalysed by formiminoglutamase: hutG (ANDSL2_19940).

## UDP-MurNAc biosynthesis, Fru-6P => UDP-MurNAc (module M00995, complete in this genome)
1. D-Fructose 6-phosphate <=> D-Glucosamine 6-phosphate. L-Glutamine + D-Fructose 6-phosphate <=> L-Glutamate + D-Glucosamine 6-phosphate (R00768, EC 2.6.1.16). Catalysed by glutamine---fructose-6-phosphate transaminase (isomerizing): glmS (ANDSL2_04920).
2. D-Glucosamine 6-phosphate <=> alpha-D-Glucosamine 1-phosphate. Reaction R02060.
3. alpha-D-Glucosamine 1-phosphate <=> N-Acetyl-alpha-D-glucosamine 1-phosphate. Acetyl-CoA + alpha-D-Glucosamine 1-phosphate <=> CoA + N-Acetyl-alpha-D-glucosamine 1-phosphate (R05332, EC 2.3.1.157). Catalysed by bifunctional UDP-N-acetylglucosamine pyrophosphorylase / glucosamine-1-phosphate N-acetyltransferase: glmU (ANDSL2_04390).
4. N-Acetyl-alpha-D-glucosamine 1-phosphate <=> UDP-N-acetyl-alpha-D-glucosamine. UTP + N-Acetyl-alpha-D-glucosamine 1-phosphate <=> Diphosphate + UDP-N-acetyl-alpha-D-glucosamine (R00416, EC 2.7.7.23). Catalysed by bifunctional UDP-N-acetylglucosamine pyrophosphorylase / glucosamine-1-phosphate N-acetyltransferase: glmU.
5. UDP-N-acetyl-alpha-D-glucosamine <=> UDP-N-acetyl-3-(1-carboxyvinyl)-D-glucosamine. Phosphoenolpyruvate + UDP-N-acetyl-alpha-D-glucosamine <=> UDP-N-acetyl-3-(1-carboxyvinyl)-D-glucosamine + Orthophosphate (R00660, EC 2.5.1.7). Catalysed by UDP-N-acetylglucosamine 1-carboxyvinyltransferase: murAA (ANDSL2_22990).
6. UDP-N-acetyl-3-(1-carboxyvinyl)-D-glucosamine <=> UDP-N-acetylmuramate. Reaction R03191 or R03192.

## Arginine biosynthesis, ornithine => arginine (module M00844, complete in this genome)
1. Carbamoyl phosphate + L-Ornithine <=> L-Citrulline. Carbamoyl phosphate + L-Ornithine <=> Orthophosphate + L-Citrulline (R01398, EC 2.1.3.3). Catalysed by ornithine carbamoyltransferase: argF (ANDSL2_09260).
2. L-Citrulline + L-Aspartate <=> N-(L-Arginino)succinate. ATP + L-Citrulline + L-Aspartate <=> AMP + Diphosphate + N-(L-Arginino)succinate (R01954, EC 6.3.4.5). Catalysed by argininosuccinate synthase: argG (ANDSL2_01280).
3. N-(L-Arginino)succinate <=> L-Arginine + Fumarate. N-(L-Arginino)succinate <=> Fumarate + L-Arginine (R01086, EC 4.3.2.1). Catalysed by argininosuccinate lyase: argH (ANDSL2_01270).

## Cysteine biosynthesis, serine => cysteine (module M00021, complete in this genome)
1. L-Serine <=> O-Acetyl-L-serine. L-Serine + Acetyl-CoA <=> O-Acetyl-L-serine + CoA (R00586, EC 2.3.1.30). Catalysed by serine O-acetyltransferase: cysE (ANDSL2_21830).
2. O-Acetyl-L-serine + Hydrogen sulfide <=> L-Cysteine. O-Acetyl-L-serine + Hydrogen sulfide <=> L-Cysteine + Acetate (R00897, EC 2.5.1.47). Catalysed by cysteine synthase: cysK (ANDSL2_21840).

## Phosphate acetyltransferase-acetate kinase pathway, acetyl-CoA => acetate (module M00579, complete in this genome)
1. Acetyl-CoA <=> Acetyl phosphate. Acetyl-CoA + Orthophosphate <=> CoA + Acetyl phosphate (R00230, EC 2.3.1.8). Catalysed by putative phosphotransacetylase: pduL_2 (ANDSL2_18880).
2. Acetyl phosphate <=> Acetate. ATP + Acetate <=> ADP + Acetyl phosphate (R00315, EC 2.7.2.1). Catalysed by acetate kinase: ackA (ANDSL2_13240).

## Cobalamin biosynthesis, anaerobic, uroporphyrinogen III => sirohydrochlorin => cobyrinate a,c-diamide (module M00924, partly present)
1. Uroporphyrinogen III <=> Precorrin 2. 2 S-Adenosyl-L-methionine + Uroporphyrinogen III <=> 2 S-Adenosyl-L-homocysteine + Precorrin 2 (R03194, EC 2.1.1.107). Catalysed by uroporphyrinogen III methyltransferase / synthase: cysG (ANDSL2_09970).
2. Precorrin 2 <=> Sirohydrochlorin. Reaction R03947.
3. Sirohydrochlorin <=> Cobalt-sirohydrochlorin. Sirohydrochlorin + Cobalt ion <=> Cobalt-sirohydrochlorin + 2 H+ (R05807, EC 4.99.1.3). Catalysed by sirohydrochlorin cobaltochelatase: cbiK (ANDSL2_02560).
4. Cobalt-sirohydrochlorin <=> Cobalt-factor III. Cobalt-sirohydrochlorin + S-Adenosyl-L-methionine <=> Cobalt-factor III + S-Adenosyl-L-homocysteine (R05808, EC 2.1.1.151). Catalysed by precorrin-2/cobalt-factor-2 C20-methyltransferase: cbiL (ANDSL2_09890).
5. Cobalt-factor III <=> Cobalt-precorrin 4. S-Adenosyl-L-methionine + Cobalt-factor III + Reduced acceptor <=> S-Adenosyl-L-homocysteine + Cobalt-precorrin 4 + Acceptor (R11580, EC 2.1.1.272). Catalysed by precorrin-3B C17-methyltransferase / cobalt-factor III methyltransferase: cbiH (ANDSL2_09920).
6. Cobalt-precorrin 4 <=> Cobalt-precorrin 5A. Cobalt-precorrin 4 + S-Adenosyl-L-methionine <=> Cobalt-precorrin 5A + S-Adenosyl-L-homocysteine (R05810, EC 2.1.1.271). Catalysed by precorrin-4/cobalt-precorrin-4 C11-methyltransferase: cbiF (ANDSL2_09900).
7. Cobalt-precorrin 5A <=> Cobalt-precorrin 5B. Reaction R07772.
8. Cobalt-precorrin 5B <=> Cobalt-precorrin 6. Cobalt-precorrin 5B + S-Adenosyl-L-methionine <=> Cobalt-precorrin 6 + S-Adenosyl-L-homocysteine (R07773, EC 2.1.1.195). Catalysed by cobalt-precorrin-5B (C1)-methyltransferase: cbiD (ANDSL2_09860).
9. Cobalt-precorrin 6 <=> Cobalt-dihydro-precorrin 6. Cobalt-precorrin 6 + NADH + H+ <=> Cobalt-dihydro-precorrin 6 + NAD+ (R05812, EC 1.3.1.106). Catalysed by precorrin-6A/cobalt-precorrin-6A reductase: cbiJ (ANDSL2_09930).
10. Cobalt-dihydro-precorrin 6 <=> Cobalt-precorrin 7. Reaction R07774.
11. Cobalt-precorrin 7 <=> Cobalt-precorrin 8. Reaction R07775.
12. Cobalt-precorrin 8 <=> Cobyrinate. Reaction R05814.
13. Cobyrinate <=> Cob(II)yrinate a,c diamide. Cobyrinate + 2 L-Glutamine + 2 ATP + 2 H2O <=> Cob(II)yrinate a,c diamide + 2 L-Glutamate + 2 ADP + 2 Orthophosphate (R05815, EC 6.3.5.11). Catalysed by cobyrinic acid a,c-diamide synthase: cbiA (ANDSL2_09800).

## Lysine biosynthesis, succinyl-DAP pathway, aspartate => lysine (module M00016, partly present)
1. L-Aspartate <=> 4-Phospho-L-aspartate. ATP + L-Aspartate <=> ADP + 4-Phospho-L-aspartate (R00480, EC 2.7.2.4). Catalysed by aspartate kinase: yclM (ANDSL2_13810).
2. 4-Phospho-L-aspartate <=> L-Aspartate 4-semialdehyde. L-Aspartate 4-semialdehyde + Orthophosphate + NADP+ <=> 4-Phospho-L-aspartate + NADPH + H+ (R02291, EC 1.2.1.11). Catalysed by aspartate-semialdehyde dehydrogenase: asd2 (ANDSL2_00170).
3. L-Aspartate 4-semialdehyde <=> (2S,4S)-4-Hydroxy-2,3,4,5-tetrahydrodipicolinate. Reaction R10147.
4. (2S,4S)-4-Hydroxy-2,3,4,5-tetrahydrodipicolinate <=> 2,3,4,5-Tetrahydrodipicolinate. 2,3,4,5-Tetrahydrodipicolinate + NAD+ + H2O <=> (2S,4S)-4-Hydroxy-2,3,4,5-tetrahydrodipicolinate + NADH + H+ (R04198, EC 1.17.1.8). Catalysed by 4-hydroxy-tetrahydrodipicolinate reductase: dapB (ANDSL2_18040). Alternatively: 2,3,4,5-Tetrahydrodipicolinate + NADP+ + H2O <=> (2S,4S)-4-Hydroxy-2,3,4,5-tetrahydrodipicolinate + NADPH + H+ (R04199, EC 1.17.1.8). Catalysed by 4-hydroxy-tetrahydrodipicolinate reductase: dapB.
5. 2,3,4,5-Tetrahydrodipicolinate <=> N-Succinyl-2-L-amino-6-oxoheptanedioate. Reaction R04365.
6. N-Succinyl-2-L-amino-6-oxoheptanedioate <=> N-Succinyl-LL-2,6-diaminoheptanedioate. N-Succinyl-LL-2,6-diaminoheptanedioate + 2-Oxoglutarate <=> N-Succinyl-2-L-amino-6-oxoheptanedioate + L-Glutamate (R04475, EC 2.6.1.17). Catalysed by acetylornithine/N-succinyldiaminopimelate aminotransferase: argD (ANDSL2_01230).
7. N-Succinyl-LL-2,6-diaminoheptanedioate <=> LL-2,6-Diaminoheptanedioate. Reaction R02734.
8. LL-2,6-Diaminoheptanedioate <=> meso-2,6-Diaminoheptanedioate (R02735, EC 5.1.1.7). Catalysed by diaminopimelate epimerase: dapF (ANDSL2_18370).
9. meso-2,6-Diaminoheptanedioate <=> L-Lysine. Reaction R00451.

## Cobalamin biosynthesis, aerobic, uroporphyrinogen III => precorrin 2 => cobyrinate a,c-diamide (module M00925, partly present)
1. Uroporphyrinogen III <=> Precorrin 2. Reaction R03194 (cysG), as in step 1 of module M00924.
2. Precorrin 2 <=> Precorrin 3A. S-Adenosyl-L-methionine + Precorrin 2 <=> S-Adenosyl-L-homocysteine + Precorrin 3A + H+ (R03948, EC 2.1.1.130). Catalysed by precorrin-2/cobalt-factor-2 C20-methyltransferase: cbiL.
3. Precorrin 3A <=> Precorrin 3B. Reaction R05217.
4. Precorrin 3B <=> Precorrin 4. S-Adenosyl-L-methionine + Precorrin 3B <=> S-Adenosyl-L-homocysteine + Precorrin 4 (R05180, EC 2.1.1.131). Catalysed by precorrin-3B C17-methyltransferase / cobalt-factor III methyltransferase: cbiH.
5. Precorrin 4 <=> Precorrin 5. S-Adenosyl-L-methionine + Precorrin 4 <=> S-Adenosyl-L-homocysteine + Precorrin 5 (R05181, EC 2.1.1.133). Catalysed by precorrin-4/cobalt-precorrin-4 C11-methyltransferase: cbiF.
6. Precorrin 5 <=> Precorrin 6X. Reaction R05219.
7. Precorrin 6X <=> Precorrin 6Y. Precorrin 6Y + NADP+ <=> Precorrin 6X + NADPH + H+ (R05150, EC 1.3.1.54). Catalysed by precorrin-6A/cobalt-precorrin-6A reductase: cbiJ.
8. Precorrin 6Y <=> Precorrin 8X. Reaction R05149.
9. Precorrin 8X <=> Hydrogenobyrinate. Reaction R05177.
10. Hydrogenobyrinate <=> Hydrogenobyrinate a,c diamide. Hydrogenobyrinate + 2 L-Glutamine + 2 ATP + 2 H2O <=> Hydrogenobyrinate a,c diamide + 2 Orthophosphate + 2 L-Glutamate + 2 ADP (R05224, EC 6.3.5.9). Catalysed by cobyrinic acid a,c-diamide synthase: cbiA.
11. Hydrogenobyrinate a,c diamide <=> Cob(II)yrinate a,c diamide. Reaction R05227.

## De novo pyrimidine biosynthesis, glutamine (+ PRPP) => UMP (module M00051, partly present)
1. L-Glutamine <=> Carbamoyl phosphate. 2 ATP + L-Glutamine + HCO3- + H2O <=> 2 ADP + Orthophosphate + L-Glutamate + Carbamoyl phosphate (R00575, EC 6.3.5.5). Catalysed by carbamoyl-phosphate synthase large subunit: carB_2 (ANDSL2_23850); carbamoyl-phosphate synthase small subunit: carA (ANDSL2_23840).
2. Carbamoyl phosphate <=> N-Carbamoyl-L-aspartate. Reaction R01397.
3. N-Carbamoyl-L-aspartate <=> (S)-Dihydroorotate. (S)-Dihydroorotate + H2O <=> N-Carbamoyl-L-aspartate (R01993, EC 3.5.2.3). Catalysed by dihydroorotase: pyrC (ANDSL2_02620).
4. (S)-Dihydroorotate <=> Orotate. (S)-Dihydroorotate + NAD+ <=> Orotate + H+ + NADH (R01869, EC 1.3.1.14). Catalysed by dihydroorotate dehydrogenase electron transfer subunit: pyrK (ANDSL2_02640); dihydroorotate dehydrogenase (NAD+) catalytic subunit: pyrD (ANDSL2_02650).
5. Orotate + 5-Phospho-alpha-D-ribose 1-diphosphate <=> Orotidine 5'-phosphate. Orotidine 5'-phosphate + Diphosphate <=> Orotate + 5-Phospho-alpha-D-ribose 1-diphosphate (R01870, EC 2.4.2.10). Catalysed by orotate phosphoribosyltransferase: pyrE (ANDSL2_02660).
6. Orotidine 5'-phosphate <=> UMP. Orotidine 5'-phosphate <=> UMP + CO2 (R00965, EC 4.1.1.23). Catalysed by orotidine-5'-phosphate decarboxylase: pyrF (ANDSL2_02630).

## Siroheme biosynthesis, glutamyl-tRNA => siroheme (module M00846, partly present)
1. L-Glutamyl-tRNA(Glu) <=> (S)-4-Amino-5-oxopentanoate. L-Glutamyl-tRNA(Glu) + NADPH + H+ <=> (S)-4-Amino-5-oxopentanoate + tRNA(Glu) + NADP+ (R04109, EC 1.2.1.70). Catalysed by glutamyl-tRNA reductase: hemA (ANDSL2_09940).
2. (S)-4-Amino-5-oxopentanoate <=> 5-Aminolevulinate. Reaction R02272.
3. 5-Aminolevulinate <=> Porphobilinogen. 2 5-Aminolevulinate <=> Porphobilinogen + 2 H2O (R00036, EC 4.2.1.24). Catalysed by porphobilinogen synthase: hemB (ANDSL2_09980).
4. Porphobilinogen <=> Hydroxymethylbilane. 4 Porphobilinogen + H2O <=> Hydroxymethylbilane + 4 Ammonia (R00084, EC 2.5.1.61). Catalysed by hydroxymethylbilane synthase: hemC (ANDSL2_09960).
5. Hydroxymethylbilane <=> Uroporphyrinogen III. Hydroxymethylbilane <=> Uroporphyrinogen III + H2O (R03165, EC 4.2.1.75). Catalysed by uroporphyrinogen III methyltransferase / synthase: cysG.
6. Uroporphyrinogen III <=> Precorrin 2. Reaction R03194 (cysG), as in step 1 of module M00924.
7. Precorrin 2 <=> Sirohydrochlorin. Reaction R03947.
8. Sirohydrochlorin <=> Siroheme. Reaction R02864.

## Arginine biosynthesis, glutamate => acetylcitrulline => arginine (module M00845, partly present)
1. L-Glutamate <=> N-Acetyl-L-glutamate. Reaction R00259.
2. N-Acetyl-L-glutamate <=> N-Acetyl-L-glutamate 5-phosphate. ATP + N-Acetyl-L-glutamate <=> ADP + N-Acetyl-L-glutamate 5-phosphate (R02649, EC 2.7.2.8). Catalysed by acetylglutamate kinase: argB (ANDSL2_01240).
3. N-Acetyl-L-glutamate 5-phosphate <=> N-Acetyl-L-glutamate 5-semialdehyde. N-Acetyl-L-glutamate 5-semialdehyde + Orthophosphate + NADP+ <=> N-Acetyl-L-glutamate 5-phosphate + NADPH + H+ (R03443, EC 1.2.1.38). Catalysed by N-acetyl-gamma-glutamyl-phosphate reductase: argC (ANDSL2_01260).
4. N-Acetyl-L-glutamate 5-semialdehyde <=> N-Acetylornithine. N-Acetylornithine + 2-Oxoglutarate <=> N-Acetyl-L-glutamate 5-semialdehyde + L-Glutamate (R02283, EC 2.6.1.11). Catalysed by acetylornithine/N-succinyldiaminopimelate aminotransferase: argD.
5. N-Acetylornithine + Carbamoyl phosphate <=> N-Acetyl-L-citrulline. Reaction R07245.
6. N-Acetyl-L-citrulline <=> L-Citrulline. Reaction R09107.
7. L-Citrulline + L-Aspartate <=> N-(L-Arginino)succinate. Reaction R01954 (argG), as in step 2 of module M00844.
8. N-(L-Arginino)succinate <=> L-Arginine + Fumarate. Reaction R01086 (argH), as in step 3 of module M00844.

## C1-unit interconversion, prokaryotes (module M00140, partly present)
1. Tetrahydrofolate <=> 5,10-Methylenetetrahydrofolate. Reaction R00945.
2. 5,10-Methylenetetrahydrofolate <=> 5,10-Methenyltetrahydrofolate. 5,10-Methylenetetrahydrofolate + NADP+ <=> 5,10-Methenyltetrahydrofolate + NADPH (R01220, EC 1.5.1.5). Catalysed by methylenetetrahydrofolate dehydrogenase (NADP+) / methenyltetrahydrofolate cyclohydrolase: folD (ANDSL2_05300).
3. 5,10-Methenyltetrahydrofolate <=> 10-Formyltetrahydrofolate. 5,10-Methenyltetrahydrofolate + H2O <=> 10-Formyltetrahydrofolate + H+ (R01655, EC 3.5.4.9). Catalysed by methylenetetrahydrofolate dehydrogenase (NADP+) / methenyltetrahydrofolate cyclohydrolase: folD; methenyltetrahydrofolate cyclohydrolase: fchA_1 (ANDSL2_11580), fchA_2 (ANDSL2_12530).
4. 10-Formyltetrahydrofolate <=> Tetrahydrofolate. Tetrahydrofolate + Formate + ATP <=> ADP + Orthophosphate + 10-Formyltetrahydrofolate (R00943, EC 6.3.4.3). Catalysed by formate--tetrahydrofolate ligase: fhs (ANDSL2_11570).

## NAD biosynthesis, aspartate => quinolinate => NAD (module M00115, partly present)
1. L-Aspartate <=> Iminoaspartate. Reaction R00481 or R07410 or R07407.
2. Iminoaspartate <=> Quinolinate. Quinolinate + 2 H2O + Orthophosphate <=> Iminoaspartate + Glycerone phosphate (R04292, EC 2.5.1.72). Catalysed by quinolinate synthase: nadA (ANDSL2_17770).
3. Quinolinate <=> Nicotinate D-ribonucleotide. Reaction R03348.
4. Nicotinate D-ribonucleotide <=> Deamino-NAD+. ATP + Nicotinate D-ribonucleotide <=> Diphosphate + Deamino-NAD+ (R03005, EC 2.7.7.18). Catalysed by nicotinate-nucleotide adenylyltransferase: nadD_1 (ANDSL2_13400).
5. Deamino-NAD+ <=> NAD+. ATP + Deamino-NAD+ + Ammonia <=> AMP + Diphosphate + NAD+ (R00189, EC 6.3.1.5). Catalysed by NAD+ synthase: nadE_1 (ANDSL2_12930), nadE_2 (ANDSL2_24440).

## Glycine cleavage system (module M00621, partly present)
1. Glycine + Lipoylprotein <=> [Protein]-S8-aminomethyldihydrolipoyllysine + CO2. Reaction R03425.
2. [Protein]-S8-aminomethyldihydrolipoyllysine + Tetrahydrofolate <=> Dihydrolipoylprotein + 5,10-Methylenetetrahydrofolate + Ammonia (R04125, EC 2.1.2.10). Catalysed by glycine cleavage system T protein (aminomethyltransferase): gcvT (ANDSL2_03920).
3. Dihydrolipoylprotein <=> Lipoylprotein. Dihydrolipoylprotein + NAD+ <=> Lipoylprotein + NADH + H+ (R03815, EC 1.8.1.4). Catalysed by dihydrolipoyl dehydrogenase: pdhD_1 (ANDSL2_03410), lpdA (ANDSL2_11610).
4. From the substrate of step 2: Glycine + Tetrahydrofolate <=> Ammonia + 5,10-Methylenetetrahydrofolate. Glycine + Tetrahydrofolate + NAD+ <=> 5,10-Methylenetetrahydrofolate + Ammonia + CO2 + NADH + H+ (R01221, EC 1.4.1.27). Catalysed by dihydrolipoyl dehydrogenase: pdhD_1, lpdA; glycine cleavage system T protein (aminomethyltransferase): gcvT.

## Pyrimidine deoxyribonucleotide biosynthesis, UDP => dTTP (module M00938, partly present)
1. UDP <=> dUDP. Reaction R02018.
2. dUDP <=> dUTP. Reaction R02331.
3. dUTP <=> dUMP. dUTP + H2O <=> dUMP + Diphosphate (R02100, EC 3.6.1.23). Catalysed by dUTP diphosphatase: yosS (ANDSL2_15510).
4. dUMP <=> dTMP. 5,10-Methylenetetrahydrofolate + dUMP + NADPH + H+ <=> Tetrahydrofolate + dTMP + NADP+ (R06613, EC 2.1.1.148). Catalysed by thymidylate synthase (FAD): thyX (ANDSL2_21660).
5. dTMP <=> dTDP. ATP + dTMP <=> ADP + dTDP (R02094, EC 2.7.4.9). Catalysed by dTMP kinase: tmk (ANDSL2_20900).
6. dTDP <=> dTTP. Reaction R02093.

## Guanine ribonucleotide degradation, GMP => Urate (module M00959, partly present)
1. GMP <=> Guanosine. GMP + H2O <=> Guanosine + Orthophosphate (R01227, EC 3.1.3.5). Catalysed by 5'/3'-nucleotidase: surE (ANDSL2_20330).
2. Guanosine <=> Guanine. Guanosine + Orthophosphate <=> Guanine + alpha-D-Ribose 1-phosphate (R02147, EC 2.4.2.1). Catalysed by purine-nucleoside phosphorylase: deoD_2 (ANDSL2_07120).
3. Guanine <=> Xanthine. Guanine + H2O <=> Xanthine + Ammonia (R01676, EC 3.5.4.3). Catalysed by guanine deaminase: guaD (ANDSL2_00670).
4. Xanthine <=> Urate. Reaction R02103 or R02107.

## Adenine ribonucleotide biosynthesis, IMP => ADP,ATP (module M00049, partly present)
1. IMP <=> N6-(1,2-Dicarboxyethyl)-AMP. GTP + IMP + L-Aspartate <=> GDP + Orthophosphate + N6-(1,2-Dicarboxyethyl)-AMP (R01135, EC 6.3.4.4). Catalysed by adenylosuccinate synthase: purA (ANDSL2_25070).
2. N6-(1,2-Dicarboxyethyl)-AMP <=> AMP. N6-(1,2-Dicarboxyethyl)-AMP <=> Fumarate + AMP (R01083, EC 4.3.2.2). Catalysed by adenylosuccinate lyase: purB (ANDSL2_12450).
3. AMP => ADP. Reaction R00127 or R00333.
4. ADP <=> ATP. Reaction R00331.

## Polyamine biosynthesis, arginine => agmatine => putrescine => spermidine (module M00133, partly present)
1. L-Arginine <=> Agmatine. Reaction R00566.
2. Agmatine <=> Putrescine. Agmatine + H2O <=> Putrescine + Urea (R01157, EC 3.5.3.11). Catalysed by agmatinase: speB (ANDSL2_00480).
3. New starting compound: S-Adenosyl-L-methionine <=> S-Adenosylmethioninamine. S-Adenosyl-L-methionine + H+ <=> S-Adenosylmethioninamine + CO2 (R00178, EC 4.1.1.50). Catalysed by S-adenosylmethionine decarboxylase: speH (ANDSL2_00500).
4. S-Adenosylmethioninamine + Putrescine <=> Spermidine. Reaction R01920.

## Citrate cycle, first carbon oxidation, oxaloacetate => 2-oxoglutarate (module M00010, partly present)
1. Oxaloacetate + Acetyl-CoA <=> Citrate. Citrate + CoA <=> Acetyl-CoA + H2O + Oxaloacetate (R00351, EC 2.3.3.5). Catalysed by 2-methylcitrate synthase: prpC_1 (ANDSL2_12510).
2. Citrate <=> Isocitrate. Reaction R01325 then R01900 or R01324.
3. Isocitrate <=> 2-Oxoglutarate. Isocitrate + NAD+ <=> 2-Oxoglutarate + CO2 + NADH + H+ (R00709, EC 1.1.1.41). Catalysed by isocitrate dehydrogenase (NAD+): hicd (ANDSL2_12500).

## Further reactions
* Acetyl-[acyl-carrier protein] + Malonyl-[acyl-carrier protein] <=> Acetoacetyl-[acp]. Acetyl-[acyl-carrier protein] + Malonyl-[acyl-carrier protein] <=> Acetoacetyl-[acp] + CO2 + Acyl-carrier protein (R04355, EC 2.3.1.179). Catalysed by 3-oxoacyl-[acyl-carrier-protein] synthase II: fabF (ANDSL2_08980).
* Butyryl-[acp] + Malonyl-[acyl-carrier protein] <=> 3-Oxohexanoyl-[acp]. Butyryl-[acp] + Malonyl-[acyl-carrier protein] <=> 3-Oxohexanoyl-[acp] + CO2 + Acyl-carrier protein (R04952, EC 2.3.1.179). Catalysed by 3-oxoacyl-[acyl-carrier-protein] synthase II: fabF.
* Hexanoyl-[acp] + Malonyl-[acyl-carrier protein] <=> 3-Oxooctanoyl-[acp]. Hexanoyl-[acp] + Malonyl-[acyl-carrier protein] <=> 3-Oxooctanoyl-[acp] + CO2 + Acyl-carrier protein (R04957, EC 2.3.1.179). Catalysed by 3-oxoacyl-[acyl-carrier-protein] synthase II: fabF.
* Octanoyl-[acp] + Malonyl-[acyl-carrier protein] <=> 3-Oxodecanoyl-[acp]. Octanoyl-[acp] + Malonyl-[acyl-carrier protein] <=> 3-Oxodecanoyl-[acp] + CO2 + Acyl-carrier protein (R04960, EC 2.3.1.179). Catalysed by 3-oxoacyl-[acyl-carrier-protein] synthase II: fabF.
* Decanoyl-[acp] + Malonyl-[acyl-carrier protein] <=> 3-Oxododecanoyl-[acp]. Decanoyl-[acp] + Malonyl-[acyl-carrier protein] <=> 3-Oxododecanoyl-[acp] + CO2 + Acyl-carrier protein (R04963, EC 2.3.1.179). Catalysed by 3-oxoacyl-[acyl-carrier-protein] synthase II: fabF.
* Dodecanoyl-[acyl-carrier protein] + Malonyl-[acyl-carrier protein] <=> 3-Oxotetradecanoyl-[acp]. Dodecanoyl-[acyl-carrier protein] + Malonyl-[acyl-carrier protein] <=> 3-Oxotetradecanoyl-[acp] + CO2 + Acyl-carrier protein (R04726, EC 2.3.1.179). Catalysed by 3-oxoacyl-[acyl-carrier-protein] synthase II: fabF.
* Tetradecanoyl-[acp] + Malonyl-[acyl-carrier protein] <=> 3-Oxohexadecanoyl-[acp]. Tetradecanoyl-[acp] + Malonyl-[acyl-carrier protein] <=> 3-Oxohexadecanoyl-[acp] + CO2 + Acyl-carrier protein (R04968, EC 2.3.1.179). Catalysed by 3-oxoacyl-[acyl-carrier-protein] synthase II: fabF.
* Acetyl-CoA <=> Malonyl-CoA. ATP + Acetyl-CoA + HCO3- <=> ADP + Orthophosphate + Malonyl-CoA (R00742, EC 6.4.1.2). Catalysed by acetyl-CoA carboxylase, biotin carboxylase subunit: cfiB (ANDSL2_08890); acetyl-CoA carboxylase carboxyl transferase subunit beta: accD (ANDSL2_08900).
* (R)-Methylmalonyl-CoA <=> Succinyl-CoA (R00833, EC 5.4.99.2). Catalysed by methylmalonyl-CoA mutase, N-terminal domain: bhbA (ANDSL2_09360).
* Fumarate <=> (S)-Malate. (S)-Malate <=> Fumarate + H2O (R01082, EC 4.2.1.2). Catalysed by fumarate hydratase subunit alpha: ttdA (ANDSL2_10650); fumarate hydratase subunit beta: fumA (ANDSL2_10640).
